A KEGG organism pathway
Organism: Enterobacter sp. ODB01 (Prokaryotes > Bacteria > Enterobacteria > Enterobacter) (part 8 of 8)
Genes are placed on KEGG's reference pathway by orthology. The organism may not use every step.

Further reactions:
  R-S-Glutathione <=> R-S-Cysteinylglycine. R-S-Glutathione + H2O <=> R-S-Cysteinylglycine + L-Glutamate (R03916, EC 2.3.2.2). Catalysed by gamma-glutamyltranspeptidase / glutathione hydrolase: ggt, A4308_08395.
  R-S-Cysteinylglycine <=> S-Substituted L-cysteine. R-S-Cysteinylglycine + H2O <=> S-Substituted L-cysteine + Glycine (R04951, EC 3.4.11.1, 3.4.11.2, 3.4.11.23, 3.4.13.-). Catalysed by leucyl aminopeptidase: A4308_04455, A4308_20925; aminopeptidase N: pepN; dipeptidase D: A4308_08465; PepB aminopeptidase: A4308_21210.
  Glutathione disulfide <=> Glutathione. 2 Glutathione + NADP+ <=> Glutathione disulfide + NADPH + H+ (R00115, EC 1.8.1.7). Catalysed by glutathione reductase (NADPH): A4308_05855.
  Glutathione <=> 5-Oxoproline + Cys-Gly. Glutathione <=> Cys-Gly + 5-Oxoproline (R11861, EC 4.3.2.7). Catalysed by glutathione-specific gamma-glutamylcyclotransferase: A4308_17315.
  Glutathione disulfide <=> Glutathione. Hydrogen peroxide + 2 Glutathione <=> Glutathione disulfide + 2 H2O (R00274, EC 1.11.1.9). Catalysed by glutathione peroxidase: btuE (A4308_13870), A4308_15055.
  Pyridoxal <=> Pyridoxal phosphate. Pyridoxal phosphate + H2O <=> Pyridoxal + Orthophosphate (R00173, EC 3.1.3.74). Catalysed by pyridoxal phosphatase: A4308_10555; sugar-phosphatase / pyridoxal phosphatase: A4308_06175.
  4-Hydroxy-2-oxoglutarate <=> Glyoxylate. 4-Hydroxy-2-oxoglutarate <=> Pyruvate + Glyoxylate (R00470, EC 4.1.3.42). Catalysed by 2-dehydro-3-deoxyphosphogluconate aldolase / (4S)-4-hydroxy-2-oxoglutarate aldolase: A4308_17935.
  L-Asparagine <=> L-Aspartate. ATP + L-Aspartate + Ammonia <=> AMP + Diphosphate + L-Asparagine (R00483, EC 6.3.1.1). Catalysed by aspartate--ammonia ligase: A4308_07075.
  L-Asparagine <=> L-Aspartate. L-Asparagine + H2O <=> L-Aspartate + Ammonia (R00485, EC 3.5.1.1). Catalysed by L-asparaginase: ansA (A4308_13620); L-asparaginase / beta-aspartyl-peptidase: A4308_10995.
  L-Asparagine <=> L-Aspartate. ATP + L-Aspartate + L-Glutamine + H2O <=> AMP + Diphosphate + L-Asparagine + L-Glutamate (R00578, EC 6.3.5.4). Catalysed by asparagine synthase (glutamine-hydrolysing): asnB (A4308_10180).
  ITP <=> IMP. ITP + H2O <=> IMP + Diphosphate (R00720, EC 3.6.1.66). Catalysed by XTP/dITP diphosphohydrolase: A4308_03275; nucleoside triphosphate diphosphatase: mazG.
  ITP <=> IDP. ATP + IDP <=> ADP + ITP (R00722, EC 2.7.4.6). Catalysed by nucleoside-diphosphate kinase: A4308_21150.
  Ethanol <=> Acetaldehyde. Ethanol + NADP+ <=> Acetaldehyde + NADPH + H+ (R00746, EC 1.1.1.2). Catalysed by alcohol/geraniol dehydrogenase (NADP+): A4308_04475.
  Ethanol <=> Acetaldehyde. Ethanol + NAD+ <=> Acetaldehyde + NADH + H+ (R00754, EC 1.1.1.1). Catalysed by S-(hydroxymethyl)glutathione dehydrogenase / alcohol dehydrogenase: A4308_15380; acetaldehyde dehydrogenase / alcohol dehydrogenase: A4308_17170; alcohol dehydrogenase, propanol-preferring: adhP.
  Maltose 6'-phosphate <=> D-Glucose 6-phosphate. H2O + Maltose 6'-phosphate <=> D-Glucose + D-Glucose 6-phosphate (R00838, EC 3.2.1.122). Catalysed by maltose-6'-phosphate glucosidase: A4308_07345, A4308_21190.
  D-Ribose <=> D-Ribose 5-phosphate. ATP + D-Ribose <=> ADP + D-Ribose 5-phosphate (R01051, EC 2.7.1.15). Catalysed by ribokinase: A4308_07035.
  ADP-ribose <=> D-Ribose 5-phosphate. ADP-ribose + H2O <=> AMP + D-Ribose 5-phosphate (R01054, EC 3.6.1.13, 3.6.1.-). Catalysed by ADP-ribose diphosphatase: nudF (A4308_03620); ADP compounds hydrolase: nudE (A4308_05400).
  Butanal <=> Butanoyl-CoA. Butanal + CoA + NAD+ <=> Butanoyl-CoA + NADH + H+ (R01172, EC 1.2.1.10). Catalysed by acetaldehyde dehydrogenase / alcohol dehydrogenase: A4308_17170.
  2-Oxosuccinamate <=> Oxaloacetate. 2-Oxosuccinamate + H2O <=> Oxaloacetate + Ammonia (R00348, EC 3.5.1.3). Catalysed by omega-amidase: A4308_08400.
  Acyl-[acyl-carrier protein] <=> trans-2,3-Dehydroacyl-[acyl-carrier protein]. Acyl-[acyl-carrier protein] + NADP+ <=> trans-2,3-Dehydroacyl-[acyl-carrier protein] + NADPH + H+ (R01404, EC 1.3.1.10). Catalysed by enoyl-[acyl-carrier protein] reductase I: A4308_16660.
  5-Methylcytosine <=> Thymine. 5-Methylcytosine + H2O <=> Thymine + Ammonia (R01411, EC 3.5.4.1). Catalysed by cytosine/creatinine deaminase: A4308_05310.
  1,4-beta-D-Xylan <=> D-Xylose. D-Xylose + 1,4-beta-D-Xylan <=> 1,4-beta-D-Xylan + H2O (R01433, EC 3.2.1.37). Catalysed by xylan 1,4-beta-xylosidase: A4308_00270.
  D-Xylonate <=> 2-Dehydro-3-deoxy-D-xylonate. D-Xylonate <=> 2-Dehydro-3-deoxy-D-xylonate + H2O (R02429, EC 4.2.1.82). Catalysed by xylonate dehydratase: A4308_00280.
  2-Dehydro-3-deoxy-D-xylonate <=> Pyruvate. 2-Dehydro-3-deoxy-D-xylonate <=> Pyruvate + Glycolaldehyde (R01782, EC 4.1.2.28). Catalysed by 2-dehydro-3-deoxy-D-pentonate aldolase: A4308_00285.
  D-Xylose <=> D-Xylulose (R01432, EC 5.3.1.5). Catalysed by xylose isomerase: A4308_07970.
  Cob(I)alamin <=> Cobamide coenzyme. ATP + Cob(I)alamin <=> Triphosphate + Cobamide coenzyme (R01492, EC 2.5.1.17). Catalysed by cob(I)alamin adenosyltransferase: A4308_16775.
  Deoxycytidine <=> dCMP. dCMP + H2O <=> Deoxycytidine + Orthophosphate (R01664, EC 3.1.3.5, 3.1.3.89). Catalysed by 5'-nucleotidase: A4308_10185; 5'/3'-nucleotidase: surE; 5'-deoxynucleotidase: A4308_20170; 5'-nucleotidase / UDP-sugar diphosphatase: ushA.
  Pyridoxal <=> Pyridoxine. Pyridoxine + NADP+ <=> Pyridoxal + NADPH + H+ (R01708, EC 1.1.1.65). Catalysed by pyridoxine 4-dehydrogenase: A4308_14550.
  Pyridoxal <=> Pyridoxamine. Pyridoxamine + H2O + Oxygen <=> Pyridoxal + Ammonia + Hydrogen peroxide (R01710, EC 1.4.3.5). Catalysed by pyridoxamine 5'-phosphate oxidase: A4308_14325.
  Pyridoxal <=> Pyridoxine. Pyridoxine + Oxygen <=> Pyridoxal + Hydrogen peroxide (R01711, EC 1.4.3.5). Catalysed by pyridoxamine 5'-phosphate oxidase: A4308_14325.
  (R)-S-Lactoylglutathione <=> (R)-Lactate. (R)-S-Lactoylglutathione + H2O <=> Glutathione + (R)-Lactate (R01736, EC 3.1.2.6). Catalysed by hydroxyacylglutathione hydrolase: A4308_08340, A4308_11585.
  2-Keto-D-gluconic acid <=> D-Gluconic acid. D-Gluconic acid + NADP+ <=> 2-Keto-D-gluconic acid + NADPH + H+ (R01739, EC 1.1.1.215). Catalysed by glyoxylate/hydroxypyruvate/2-ketogluconate reductase: A4308_08020.
  O-Acetyl-L-homoserine <=> L-Homoserine. Acetyl-CoA + L-Homoserine <=> CoA + O-Acetyl-L-homoserine (R01776, EC 2.3.1.31). Catalysed by homoserine O-succinyltransferase/O-acetyltransferase: A4308_01630.
  Quinate <=> 3-Dehydroquinate. Quinate + PQQ <=> PQQH2 + 3-Dehydroquinate (R01873, EC 1.1.5.8). Catalysed by quinate dehydrogenase (quinone): A4308_15390.
  Glutathionylspermidine <=> Spermidine + Glutathione. ATP + Glutathione + Spermidine <=> ADP + Orthophosphate + Glutathionylspermidine (R01917, EC 6.3.1.8). Catalysed by glutathionylspermidine amidase/synthetase: A4308_03425.
  Glutathionylspermidine <=> Spermidine + Glutathione. Glutathionylspermidine + H2O <=> Glutathione + Spermidine (R01918, EC 3.5.1.78). Catalysed by glutathionylspermidine amidase/synthetase: A4308_03425.
  O-Acetyl-L-homoserine <=> L-Homocysteine. O-Acetyl-L-homoserine + Thiosulfate + Thioredoxin + H+ <=> L-Homocysteine + Sulfite + Thioredoxin disulfide + Acetate (R02026). Catalysed by cystathionine gamma-synthase: A4308_06565.
  Mannitol <=> D-Mannitol 1-phosphate. D-Mannitol 1-phosphate + H2O <=> Mannitol + Orthophosphate (R02167, EC 3.1.3.22). Catalysed by mannitol-1-/sugar-/sorbitol-6-phosphatase: A4308_20180; mannitol-1-/sugar-/sorbitol-6-/2-deoxyglucose-6-phosphatase: A4308_13800.
  D-Mannitol 1-phosphate <=> D-Fructose 6-phosphate. D-Mannitol 1-phosphate + NAD+ <=> D-Fructose 6-phosphate + NADH + H+ (R00758, EC 1.1.1.17). Catalysed by mannitol-1-phosphate 5-dehydrogenase: A4308_07865.
  (S)-Lactaldehyde <=> Methylglyoxal. (S)-Lactaldehyde + NAD+ <=> Methylglyoxal + NADH + H+ (R10715, EC 1.1.1.6). Catalysed by glycerol dehydrogenase: gldA.
  Arachidonate <=> Phosphatidylcholine. Phosphatidylcholine + H2O <=> 1-Acyl-sn-glycero-3-phosphocholine + Arachidonate (R01317, EC 3.1.1.4). Catalysed by phospholipase A1/A2: A4308_06200.
  Nicotinamide-beta-riboside <=> Nicotinamide. Nicotinamide-beta-riboside + Orthophosphate <=> Nicotinamide + alpha-D-Ribose 1-phosphate (R02294, EC 2.4.2.1). Catalysed by purine-nucleoside phosphorylase: A4308_20685.
  Nicotinamide-beta-riboside <=> Nicotinamide D-ribonucleotide. Nicotinamide D-ribonucleotide + H2O <=> Nicotinamide-beta-riboside + Orthophosphate (R02323, EC 3.1.3.5). Catalysed by 5'-nucleotidase: A4308_10185; 5'/3'-nucleotidase: surE; 5'-nucleotidase / UDP-sugar diphosphatase: ushA.
  Nicotinamide D-ribonucleotide <=> NAD+. NAD+ + H2O <=> AMP + Nicotinamide D-ribonucleotide (R00103, EC 3.6.1.22, 3.6.1.9). Catalysed by NAD+ diphosphatase: nudC; nucleoside triphosphate diphosphatase: mazG.
  Nicotinamide D-ribonucleotide <=> NAD+. ATP + Nicotinamide D-ribonucleotide <=> Diphosphate + NAD+ (R00137, EC 2.7.7.18). Catalysed by nicotinate-nucleotide adenylyltransferase: A4308_10065.
  Nicotinamide D-ribonucleotide <=> Nicotinate D-ribonucleotide. Nicotinamide D-ribonucleotide + H2O <=> Nicotinate D-ribonucleotide + Ammonia (R02322, EC 3.5.1.42). Catalysed by nicotinamide-nucleotide amidase: A4308_02160.
  L-Rhamnose <=> L-Rhamnulose (R02437, EC 5.3.1.14). Catalysed by L-rhamnose isomerase: A4308_06730.
  L-Rhamnulose <=> L-Rhamnulose 1-phosphate. ATP + L-Rhamnulose <=> ADP + L-Rhamnulose 1-phosphate (R03014, EC 2.7.1.5). Catalysed by rhamnulokinase: A4308_06725.
  L-Rhamnulose 1-phosphate <=> Glycerone phosphate. L-Rhamnulose 1-phosphate <=> Glycerone phosphate + (S)-Lactaldehyde (R02263, EC 4.1.2.19). Catalysed by rhamnulose-1-phosphate aldolase: A4308_06735.
  Deoxycytidine <=> Deoxyuridine. Deoxycytidine + H2O <=> Deoxyuridine + Ammonia (R02485, EC 3.5.4.5). Catalysed by cytidine deaminase: A4308_19680.
  Deoxyuridine <=> dUMP. ATP + Deoxyuridine <=> ADP + dUMP (R02099, EC 2.7.1.21). Catalysed by thymidine kinase: A4308_17175.
  Deoxyuridine <=> dUMP. dUMP + H2O <=> Deoxyuridine + Orthophosphate (R02102, EC 3.1.3.5, 3.1.3.89). Catalysed by 5'-nucleotidase: A4308_10185; 5'/3'-nucleotidase: surE; 5'-deoxynucleotidase: A4308_20170; 5'-nucleotidase / UDP-sugar diphosphatase: ushA.
  Deoxyuridine <=> Uracil. Deoxyuridine + Orthophosphate <=> Uracil + 2-Deoxy-D-ribose 1-phosphate (R02484, EC 2.4.2.3, 2.4.2.1). Catalysed by uridine phosphorylase: A4308_06110; purine-nucleoside phosphorylase: A4308_20685.
  (R)-Lactaldehyde <=> Methylglyoxal. (R)-Lactaldehyde + NAD+ <=> Methylglyoxal + NADH + H+ (R02527, EC 1.1.1.79). Catalysed by glyoxylate/hydroxypyruvate reductase: ghrA.
  (R)-S-Lactoylglutathione <=> Methylglyoxal. (R)-S-Lactoylglutathione <=> Glutathione + Methylglyoxal (R02530, EC 4.4.1.5). Catalysed by lactoylglutathione lyase: A4308_14250, A4308_16430.
  Mannitol <=> D-Mannitol 1-phosphate. Protein N(pi)-phospho-L-histidine + Mannitol <=> Protein histidine + D-Mannitol 1-phosphate (R02704, EC 2.7.1.197). Catalysed by mannitol PTS system EIICBA or EIICB component: A4308_07870.
  beta-D-Fructose 6-phosphate <=> alpha-D-Glucose 6-phosphate. alpha-D-Glucose 6-phosphate <=> beta-D-Fructose 6-phosphate (R02740, EC 5.3.1.9). Catalysed by glucose-6-phosphate isomerase: pgi.
  2-Deoxy-D-ribose 5-phosphate <=> Deoxyribose. 2-Deoxy-D-ribose 5-phosphate + ADP <=> Deoxyribose + ATP (R02750, EC 2.7.1.15). Catalysed by ribokinase: A4308_07035.
  3-Oxoacyl-[acyl-carrier protein] <=> (3R)-3-Hydroxyacyl-[acyl-carrier protein]. (3R)-3-Hydroxyacyl-[acyl-carrier protein] + NADP+ <=> 3-Oxoacyl-[acyl-carrier protein] + NADPH + H+ (R02767, EC 1.1.1.100). Catalysed by 3-oxoacyl-[acyl-carrier protein] reductase: A4308_09855, fabG.
  (3R)-3-Hydroxyacyl-[acyl-carrier protein] <=> trans-2,3-Dehydroacyl-[acyl-carrier protein]. (3R)-3-Hydroxyacyl-[acyl-carrier protein] <=> trans-2,3-Dehydroacyl-[acyl-carrier protein] + H2O (R10208, EC 4.2.1.59). Catalysed by 3-hydroxyacyl-[acyl-carrier protein] dehydratase / trans-2-decenoyl-[acyl-carrier protein] isomerase: A4308_11935.
  XTP <=> Xanthosine 5'-phosphate. XTP + H2O <=> Xanthosine 5'-phosphate + Diphosphate (R02720, EC 3.6.1.66). Catalysed by XTP/dITP diphosphohydrolase: A4308_03275.
  Pantetheine <=> Pantetheine 4'-phosphate. ATP + Pantetheine <=> ADP + Pantetheine 4'-phosphate (R02971, EC 2.7.1.33). Catalysed by type I pantothenate kinase: A4308_08115.
  O-Acetyl-L-homoserine <=> L-Cystathionine. O-Acetyl-L-homoserine + L-Cysteine <=> L-Cystathionine + Acetate (R03217, EC 2.5.1.48). Catalysed by cystathionine gamma-synthase: A4308_06565.
  2',3'-Cyclic AMP <=> 3'-AMP. 2',3'-Cyclic AMP + H2O <=> 3'-AMP (R03537, EC 3.1.4.16). Catalysed by 2',3'-cyclic-nucleotide 2'-phosphodiesterase / 3'-nucleotidase: cpdB (A4308_00595).
  3'-AMP <=> Adenosine. 3'-AMP + H2O <=> Adenosine + Orthophosphate (R01562, EC 3.1.3.6). Catalysed by 2',3'-cyclic-nucleotide 2'-phosphodiesterase / 3'-nucleotidase: cpdB; 5'/3'-nucleotidase: surE.
  2',3'-Cyclic UMP <=> 3'-UMP. 2',3'-Cyclic UMP + H2O <=> 3'-UMP (R03538, EC 3.1.4.16). Catalysed by 2',3'-cyclic-nucleotide 2'-phosphodiesterase / 3'-nucleotidase: cpdB.
  3'-UMP <=> Uridine. 3'-UMP + H2O <=> Uridine + Orthophosphate (R01877, EC 3.1.3.6). Catalysed by 2',3'-cyclic-nucleotide 2'-phosphodiesterase / 3'-nucleotidase: cpdB; 5'/3'-nucleotidase: surE.
  Carbamate <=> Carbamoyl phosphate. ATP + Carbamate <=> ADP + Carbamoyl phosphate (R01395, EC 2.7.2.2). Catalysed by carbamate kinase: A4308_00300, A4308_01960.
  L-Selenocysteine <=> L-Alanine + Hydrogen selenide. L-Selenocysteine + Reduced acceptor <=> Hydrogen selenide + L-Alanine + Acceptor (R03599, EC 4.4.1.16). Catalysed by cysteine desulfurase / selenocysteine lyase: A4308_14095.
  Hydrogen selenide <=> Selenophosphoric acid. ATP + Hydrogen selenide + H2O <=> AMP + Selenophosphoric acid + Orthophosphate (R03595, EC 2.7.9.3). Catalysed by selenide, water dikinase: A4308_13635.
  Selenophosphoric acid <=> L-Selenocysteinyl-tRNA(Sec). L-Seryl-tRNA(Sec) + Selenophosphoric acid <=> L-Selenocysteinyl-tRNA(Sec) + Orthophosphate (R08219, EC 2.9.1.1). Catalysed by L-seryl-tRNA(Ser) seleniumtransferase: A4308_00415, A4308_07890.
  Linoleate <=> Phosphatidylcholine. Phosphatidylcholine + H2O <=> 1-Acyl-sn-glycero-3-phosphocholine + Linoleate (R07064, EC 3.1.1.4). Catalysed by phospholipase A1/A2: A4308_06200.
  Glutaminyl-tRNA <=> L-Glutamine. ATP + L-Glutamine + tRNA(Gln) <=> AMP + Diphosphate + Glutaminyl-tRNA (R03652, EC 6.1.1.18). Catalysed by glutaminyl-tRNA synthetase: A4308_10210.
  Aminoacetone <=> Methylglyoxal. Aminoacetone + H2O + Oxygen <=> Methylglyoxal + Ammonia + Hydrogen peroxide (R02529, EC 1.4.3.21). Catalysed by primary-amine oxidase: tynA.
  Phylloquinone <=> Phylloquinol. Phylloquinone + NADH + H+ <=> Phylloquinol + NAD+ (R03816, EC 1.6.5.2). Catalysed by NAD(P)H dehydrogenase (quinone): A4308_15090; NAD(P)H dehydrogenase (quinone): A4308_12805; NAD(P)H dehydrogenase (quinone): A4308_00605.
  2',3'-Cyclic CMP <=> 3'-CMP. 2',3'-Cyclic CMP + H2O <=> 3'-CMP (R03929, EC 3.1.4.16). Catalysed by 2',3'-cyclic-nucleotide 2'-phosphodiesterase / 3'-nucleotidase: cpdB.
  3'-CMP <=> Cytidine. 3'-CMP + H2O <=> Cytidine + Orthophosphate (R02370, EC 3.1.3.6). Catalysed by 2',3'-cyclic-nucleotide 2'-phosphodiesterase / 3'-nucleotidase: cpdB; 5'/3'-nucleotidase: surE.
  3-Hydroxyisovaleryl-CoA <=> 3-Methylcrotonyl-CoA. 3-Hydroxyisovaleryl-CoA <=> 3-Methylcrotonyl-CoA + H2O (R04137, EC 4.2.1.17). Catalysed by enoyl-CoA hydratase: A4308_14965; 3-hydroxyacyl-CoA dehydrogenase / enoyl-CoA hydratase / 3-hydroxybutyryl-CoA epimerase: fadJ; 3-hydroxyacyl-CoA dehydrogenase / enoyl-CoA hydratase / 3-hydroxybutyryl-CoA epimerase / enoyl-CoA isomerase: fadB.
  Globoside <=> alpha-D-Galactosyl-(1->4)-beta-D-galactosyl-(1->4)-beta-D-glucosyl-(1<->1)-ceramide. alpha-D-Galactosyl-(1->4)-beta-D-galactosyl-(1->4)-beta-D-glucosyl-(1<->1)-ceramide + N-Acetyl-D-galactosamine <=> Globoside + H2O (R04184, EC 3.2.1.52). Catalysed by hexosaminidase: A4308_00340.
  alpha-D-Galactosyl-(1->4)-beta-D-galactosyl-(1->4)-beta-D-glucosyl-(1<->1)-ceramide <=> Lactosylceramide. alpha-D-Galactosyl-(1->4)-beta-D-galactosyl-(1->4)-beta-D-glucosyl-(1<->1)-ceramide + H2O <=> D-Galactose + Lactosylceramide (R03618, EC 3.2.1.22). Catalysed by alpha-galactosidase: A4308_06750.
  (2S,3S)-3-Hydroxy-2-methylbutanoyl-CoA <=> 2-Methylacetoacetyl-CoA. (2S,3S)-3-Hydroxy-2-methylbutanoyl-CoA + NAD+ <=> 2-Methylacetoacetyl-CoA + NADH + H+ (R04203, EC 1.1.1.35). Catalysed by 3-hydroxyacyl-CoA dehydrogenase / enoyl-CoA hydratase / 3-hydroxybutyryl-CoA epimerase: fadJ; 3-hydroxyacyl-CoA dehydrogenase / enoyl-CoA hydratase / 3-hydroxybutyryl-CoA epimerase / enoyl-CoA isomerase: fadB.
  (2S,3S)-3-Hydroxy-2-methylbutanoyl-CoA <=> 2-Methylbut-2-enoyl-CoA. (2S,3S)-3-Hydroxy-2-methylbutanoyl-CoA <=> 2-Methylbut-2-enoyl-CoA + H2O (R04204, EC 4.2.1.17). Catalysed by enoyl-CoA hydratase: A4308_14965; 3-hydroxyacyl-CoA dehydrogenase / enoyl-CoA hydratase / 3-hydroxybutyryl-CoA epimerase: fadJ; 3-hydroxyacyl-CoA dehydrogenase / enoyl-CoA hydratase / 3-hydroxybutyryl-CoA epimerase / enoyl-CoA isomerase: fadB.
  N-Acetyl-D-galactosaminyl-(N-acetylneuraminyl)-D-galactosyl-D-glucosylceramide <=> GM3. N-Acetyl-D-galactosaminyl-(N-acetylneuraminyl)-D-galactosyl-D-glucosylceramide + H2O <=> GM3 + N-Acetyl-D-galactosamine (R04586, EC 3.2.1.52). Catalysed by hexosaminidase: A4308_00340.
  Phenylpropanoate <=> cis-3-(Carboxy-ethyl)-3,5-cyclo-hexadiene-1,2-diol. Phenylpropanoate + Oxygen + NADH + H+ <=> cis-3-(Carboxy-ethyl)-3,5-cyclo-hexadiene-1,2-diol + NAD+ (R06782, EC 1.14.12.19). Catalysed by 3-phenylpropionate/trans-cinnamate dioxygenase ferredoxin reductase component: A4308_03130.
  Se-Methyl-L-selenocysteine <=> Methaneselenol. Se-Methyl-L-selenocysteine + H2O <=> Pyruvate + Ammonia + Methaneselenol (R09366, EC 4.4.1.1). Catalysed by cystathionine gamma-lyase: A4308_14120.
  L-Selenocysteine <=> L-Selenocystathionine. O-Phosphorylhomoserine + L-Selenocysteine <=> L-Selenocystathionine + Orthophosphate (R04944, EC 2.5.1.48). Catalysed by cystathionine gamma-synthase: A4308_06565.
  L-Selenocystathionine <=> Selenohomocysteine. L-Selenocystathionine + H2O <=> Selenohomocysteine + Ammonia + Pyruvate (R04941, EC 4.4.1.13). Catalysed by cysteine-S-conjugate beta-lyase: A4308_03485; cysteine-S-conjugate beta-lyase: A4308_14410.
  Selenohomocysteine <=> L-Selenomethionine. Selenohomocysteine + 5-Methyltetrahydropteroyltri-L-glutamate <=> L-Selenomethionine + Tetrahydropteroyltri-L-glutamate (R09365, EC 2.1.1.13, 2.1.1.14). Catalysed by 5-methyltetrahydrofolate--homocysteine methyltransferase: metH; 5-methyltetrahydropteroyltriglutamate--homocysteine methyltransferase: A4308_06160, A4308_15225.
  L-Selenomethionine <=> Methaneselenol. L-Selenomethionine + H2O <=> Methaneselenol + Ammonia + 2-Oxobutanoate (R04770, EC 4.4.1.1). Catalysed by cystathionine gamma-lyase: A4308_14120.
  L-Selenomethionine <=> Selenomethionyl-tRNA(Met). ATP + L-Selenomethionine + tRNA(Met) <=> AMP + Diphosphate + Selenomethionyl-tRNA(Met) (R04773, EC 6.1.1.10). Catalysed by methionyl-tRNA synthetase: metG (A4308_19580).
  L-Selenocysteine <=> L-Selenocystathionine. O-Succinyl-L-homoserine + L-Selenocysteine <=> L-Selenocystathionine + Succinate (R04946, EC 2.5.1.48). Catalysed by cystathionine gamma-synthase: A4308_06565.
  GA2 <=> Lactosylceramide. GA2 + H2O <=> Lactosylceramide + N-Acetyl-D-galactosamine (R03492, EC 3.2.1.52). Catalysed by hexosaminidase: A4308_00340.
  2',3'-Cyclic GMP <=> Guanosine 3'-phosphate. 2',3'-Cyclic GMP + H2O <=> Guanosine 3'-phosphate (R05135, EC 3.1.4.16). Catalysed by 2',3'-cyclic-nucleotide 2'-phosphodiesterase / 3'-nucleotidase: cpdB.
  Guanosine 3'-phosphate <=> Guanosine. Guanosine 3'-phosphate + H2O <=> Guanosine + Orthophosphate (R02148, EC 3.1.3.6). Catalysed by 2',3'-cyclic-nucleotide 2'-phosphodiesterase / 3'-nucleotidase: cpdB; 5'/3'-nucleotidase: surE.
  trans-3-Chloroallyl aldehyde <=> trans-3-Chloro-2-propene-1-ol. trans-3-Chloro-2-propene-1-ol + NAD+ <=> trans-3-Chloroallyl aldehyde + NADH + H+ (R05233, EC 1.1.1.1). Catalysed by S-(hydroxymethyl)glutathione dehydrogenase / alcohol dehydrogenase: A4308_15380; acetaldehyde dehydrogenase / alcohol dehydrogenase: A4308_17170; alcohol dehydrogenase, propanol-preferring: adhP.
  cis-3-Chloroallyl aldehyde <=> cis-3-Chloro-2-propene-1-ol. cis-3-Chloro-2-propene-1-ol + NAD+ <=> cis-3-Chloroallyl aldehyde + NADH + H+ (R05234, EC 1.1.1.1). Catalysed by S-(hydroxymethyl)glutathione dehydrogenase / alcohol dehydrogenase: A4308_15380; acetaldehyde dehydrogenase / alcohol dehydrogenase: A4308_17170; alcohol dehydrogenase, propanol-preferring: adhP.
  cis-2-Chloro-4-carboxymethylenebut-2-en-1,4-olide <=> 2-Chloromaleylacetate. cis-2-Chloro-4-carboxymethylenebut-2-en-1,4-olide + H2O <=> 2-Chloromaleylacetate (R05511, EC 3.1.1.45). Catalysed by carboxymethylenebutenolidase: A4308_06115.
  D-Galactarate <=> 5-Dehydro-4-deoxy-D-glucarate. D-Galactarate <=> 5-Dehydro-4-deoxy-D-glucarate + H2O (R05608, EC 4.2.1.42). Catalysed by galactarate dehydratase: garD (A4308_04080).
  Reduced riboflavin <=> Riboflavin. Reduced riboflavin + NADP+ <=> Riboflavin + NADPH + H+ (R05707, EC 1.5.1.41). Catalysed by NAD(P)H-flavin reductase: fre.
  D-Sorbitol <=> Sorbitol 6-phosphate. Protein N(pi)-phospho-L-histidine + D-Sorbitol <=> Protein histidine + Sorbitol 6-phosphate (R05820, EC 2.7.1.198). Catalysed by glucitol/sorbitol PTS system EIIA component: A4308_02195; glucitol/sorbitol PTS system EIIB component: srlE (A4308_02190); glucitol/sorbitol PTS system EIIC component: srlA (A4308_02185).
  Sorbitol 6-phosphate <=> D-Fructose 6-phosphate. Sorbitol 6-phosphate + NAD+ <=> D-Fructose 6-phosphate + NADH + H+ (R07133, EC 1.1.1.140). Catalysed by sorbitol-6-phosphate 2-dehydrogenase: A4308_02200.
  L-Allothreonine <=> Glycine. L-Allothreonine <=> Glycine + Acetaldehyde (R06171, EC 4.1.2.48). Catalysed by threonine aldolase: A4308_11315.
  1-(1-Alkenyl)-sn-glycero-3-phosphoethanolamine <=> O-1-Alk-1-enyl-2-acyl-sn-glycero-3-phosphoethanolamine. O-1-Alk-1-enyl-2-acyl-sn-glycero-3-phosphoethanolamine + H2O <=> 1-(1-Alkenyl)-sn-glycero-3-phosphoethanolamine + Carboxylate (R07379, EC 3.1.1.4). Catalysed by phospholipase A1/A2: A4308_06200.
  4-Fluoromuconolactone <=> 2-Maleylacetate. 4-Fluoromuconolactone + H2O <=> 2-Maleylacetate + Hydrofluoric acid (R08121, EC 3.1.1.45). Catalysed by carboxymethylenebutenolidase: A4308_06115.
  Reduced riboflavin <=> Riboflavin. Reduced riboflavin + NAD+ <=> Riboflavin + NADH + H+ (R09750, EC 1.5.1.41). Catalysed by NAD(P)H-flavin reductase: fre.
  1D-chiro-Inositol <=> 1-Keto-D-chiro-inositol. 1D-chiro-Inositol + NAD+ <=> 1-Keto-D-chiro-inositol + NADH + H+ (R09951, EC 1.1.1.369). Catalysed by myo-inositol 2-dehydrogenase / D-chiro-inositol 1-dehydrogenase: A4308_21035.
  Linamarin <=> Acetone cyanohydrin. Linamarin + H2O <=> Acetone cyanohydrin + beta-D-Glucose (R10040, EC 3.2.1.21). Catalysed by beta-glucosidase: A4308_19625.
  Biotin sulfoxide <=> Biotin. Biotin sulfoxide + NADPH + H+ <=> Biotin + NADP+ + H2O (R10127, EC 1.-.-.-). Catalysed by biotin/methionine sulfoxide reductase: A4308_08055.
  Propane-1,2-diol <=> Hydroxyacetone. Propane-1,2-diol + NAD+ <=> Hydroxyacetone + NADH + H+ (R10717, EC 1.1.1.6). Catalysed by glycerol dehydrogenase: gldA.
  L-Allothreonine <=> L-2-Amino-3-oxobutanoic acid. L-Allothreonine + NADP+ <=> L-2-Amino-3-oxobutanoic acid + NADPH + H+ (R10851, EC 1.1.1.381). Catalysed by 3-hydroxy acid dehydrogenase / malonic semialdehyde reductase: A4308_14855.
  (S)-2-Aminobutanoate <=> 2-Oxobutanoate. (S)-2-Aminobutanoate + 2-Oxoglutarate <=> 2-Oxobutanoate + L-Glutamate (R10991, EC 2.6.1.42). Catalysed by branched-chain amino acid aminotransferase: A4308_06410.
  (S)-2-Aminobutanoate <=> gamma-L-Glutamyl-L-2-aminobutyrate. ATP + L-Glutamate + (S)-2-Aminobutanoate <=> ADP + Orthophosphate + gamma-L-Glutamyl-L-2-aminobutyrate (R10993, EC 6.3.2.2). Catalysed by glutamate---cysteine ligase: A4308_02100.
  gamma-L-Glutamyl-L-2-aminobutyrate <=> Ophthalmate. ATP + gamma-L-Glutamyl-L-2-aminobutyrate + Glycine <=> ADP + Orthophosphate + Ophthalmate (R10994, EC 6.3.2.3). Catalysed by glutathione synthase: A4308_03240.
  Oxamate <=> Oxalate. Oxamate + H2O <=> Oxalate + Ammonia (R11617, EC 3.5.1.126). Catalysed by oxamate amidohydrolase: A4308_12745.
  H. pylori KDO2-lipid IVA <=> Stearoyl-KDO2-lipid IVA. Octadecanoyl-[acyl-carrier protein] + H. pylori KDO2-lipid IVA <=> Stearoyl-KDO2-lipid IVA + Acyl-carrier protein (R12193, EC 2.3.1.-). Catalysed by Kdo2-lipid IVA lauroyltransferase/acyltransferase: A4308_13045, A4308_16210.
  Acyl-[acyl-carrier protein] <=> Acyl phosphate. Acyl-[acyl-carrier protein] + Orthophosphate <=> Acyl phosphate + Acyl-carrier protein (R12240, EC 2.3.1.274). Catalysed by phosphate acyltransferase: A4308_13235.
  Daidzin <=> Daidzein. Daidzin + H2O <=> Daidzein + beta-D-Glucose (R13051, EC 3.2.1.21). Catalysed by beta-glucosidase: A4308_19625.
  Acyl-[acyl-carrier protein] + Malonyl-[acyl-carrier protein] <=> 3-Oxoacyl-[acyl-carrier protein] + CO2 + Acyl-carrier protein (R02768, EC 2.3.1.179, 2.3.1.41). Catalysed by 3-oxoacyl-[acyl-carrier-protein] synthase I: A4308_20355; 3-oxoacyl-[acyl-carrier-protein] synthase II: A4308_13260, A4308_19045.

Other genes on the map:
  A4308_10400: cyd operon protein YbgT [K00424; EC 7.1.1.7]
  A4308_07105: F0F1 ATP synthase subunit A [K02108]
  A4308_07115: F0F1 ATP synthase subunit B [K02109]
  A4308_07110: ATP F0F1 synthase subunit C [K02110]
  A4308_07125: F0F1 ATP synthase subunit alpha [K02111; EC 7.1.2.2, 7.2.2.1]
  A4308_07135: F0F1 ATP synthase subunit beta [K02112; EC 7.1.2.2, 7.2.2.1]
  A4308_07120: ATP F0F1 synthase subunit delta [K02113]
  atpC (A4308_07140): F0F1 ATP synthase subunit epsilon [K02114]
  A4308_07130: F0F1 ATP synthase subunit gamma [K02115]
  A4308_08890: cytochrome o ubiquinol oxidase subunit III [K02299]
  A4308_08885: cytochrome o ubiquinol oxidase subunit IV [K02300]
  nagB (A4308_10200): glucosamine-6-phosphate deaminase [K02564; EC 3.5.99.6]
  A4308_07755: lipopolysaccharide heptosyltransferase 1 [K02841; EC 2.4.99.23]
  A4308_07760: ADP-heptose--LPS heptosyltransferase [K02843; EC 2.4.99.24]
  A4308_07725: glycosyl transferase family 1 [K02844; EC 2.4.1.-]
  A4308_07730: putative lipopolysaccharide heptosyltransferase III [K02849; EC 2.4.99.25]
  A4308_17800: peptidoglycan synthase [K03587; EC 3.4.16.4]
  mtgA (A4308_04430): monofunctional biosynthetic peptidoglycan transglycosylase [K03814; EC 2.4.99.28]
  A4308_13360: NADH dehydrogenase [K03885; EC 1.6.5.9]
  mrcA (A4308_05395): carboxypeptidase/penicillin-binding protein 1A [K05366; EC 2.4.99.28, 3.4.16.4]
  A4308_21175: penicillin-binding protein 1C [K05367; EC 2.4.99.28]
  A4308_10050: penicillin-binding protein 2 [K05515; EC 3.4.16.4]
  A4308_10035: D-alanyl-D-alanine carboxypeptidase [K07258; EC 3.4.16.4]
  A4308_11060: peptidase M15 [K07258; EC 3.4.16.4]
  A4308_19145: D-alanyl-D-alanine carboxypeptidase [K07258; EC 3.4.16.4]
  A4308_04295: serine-type D-Ala-D-Ala carboxypeptidase [K07259; EC 3.4.16.4, 3.4.21.-]
  A4308_06900: alpha-glucosidase [K15922; EC 3.2.1.199]
  A4308_04175: hypothetical protein [K24843]
  A4308_17685: isomerase/hydrolase [K29029; EC 5.3.2.2]

Name of this pathway: Metabolic pathways - Enterobacter sp. ODB01
KEGG pathway end01100

Modules complete in this genome:
  Valine/isoleucine biosynthesis, pyruvate => valine / 2-oxobutanoate => isoleucine (M00019)
  Cysteine biosynthesis, serine => cysteine (M00021)
  Shikimate pathway, phosphoenolpyruvate + erythrose-4P => chorismate (M00022)
  Tryptophan biosynthesis, chorismate => tryptophan (M00023)
  Phenylalanine biosynthesis, chorismate => phenylpyruvate => phenylalanine (M00024)
  Tyrosine biosynthesis, chorismate => HPP => tyrosine (M00025)
  Fumarate reductase, prokaryotes (M00150)
  C10-C20 isoprenoid biosynthesis, bacteria (M00364)
  Histidine biosynthesis, PRPP => histidine (M00026)
  Ornithine biosynthesis, glutamate => ornithine (M00028)
  Thiamine biosynthesis, prokaryotes, AIR (+ DXP/tyrosine) => TMP/TPP (M00127)
  De novo purine biosynthesis, PRPP + glutamine => IMP (M00048)
  Adenine ribonucleotide biosynthesis, IMP => ADP,ATP (M00049)
  Guanine ribonucleotide biosynthesis, IMP => GDP,GTP (M00050)
  Deoxyribonucleotide biosynthesis, ADP/GDP/CDP/UDP => dATP/dGTP/dCTP/dUTP (M00053)
  beta-Oxidation, acyl-CoA synthesis (M00086)
  GABA biosynthesis, prokaryotes, putrescine => GABA (M00136)
  Glucuronate degradation, glucuronate => pyruvate + glyceraldehyde-3P (M00061)
  CMP-KDO biosynthesis, ribulose-5P => CMP-KDO (M00063)
  Cytochrome bd ubiquinol oxidase (M00153)
  Cysteine biosynthesis, homocysteine + serine => cysteine (M00338)
  Histidine degradation, histidine => N-formiminoglutamate => glutamate (M00045)
  NADH:quinone oxidoreductase, prokaryotes (M00144)
  Succinate dehydrogenase, prokaryotes (M00149)
  Citrate cycle, first carbon oxidation, oxaloacetate => 2-oxoglutarate (M00010)
  Glyoxylate cycle (M00012)
  Glycolysis, core module involving three-carbon compounds (M00002)
  Gluconeogenesis, oxaloacetate => fructose-6P (M00003)
  Pentose phosphate pathway (Pentose phosphate cycle) (M00004)
  PRPP biosynthesis, ribose-5P => PRPP (M00005)
  Pentose phosphate pathway, oxidative phase, glucose-6P => ribulose-5P (M00006)
  Glycolysis (Embden-Meyerhof pathway), glucose => pyruvate (M00001)
  Menaquinone biosynthesis, chorismate (+ polyprenyl-PP) => menaquinol (M00116)
  Ubiquinone biosynthesis, prokaryotes, chorismate (+ polyprenyl-PP) => ubiquinol (M00117)
  Glutathione biosynthesis, glutamate => glutathione (M00118)
  Pentose phosphate pathway, non-oxidative phase, fructose-6P => ribose-5P (M00007)
  Entner-Doudoroff pathway, glucose-6P => glyceraldehyde-3P + pyruvate (M00008)
  Proline biosynthesis, glutamate => proline (M00015)
  Methionine biosynthesis, aspartate => homoserine => methionine (M00017)
  Biotin biosynthesis, pimeloyl-ACP/CoA => biotin (M00123)
  Assimilatory sulfate reduction, sulfate => H2S (M00176)
  UDP-Glc biosynthesis, Glc => UDP-Glc (M00549)
  Galactonate degradation, De Ley-Doudoroff pathway, galactonate => glycerate-3P (M00552)
  Betaine biosynthesis, choline => betaine (M00555)
  Galactose degradation, Leloir pathway, galactose => alpha-D-glucose-1P (M00632)
  Cytochrome o ubiquinol oxidase (M00417)
  Assimilatory nitrate reduction, nitrate => ammonia (M00531)
  UDP-Gal biosynthesis, Gal => UDP-Gal (M00554)
  Dissimilatory nitrate reduction, nitrate => ammonia (M00530)
  Trehalose biosynthesis, D-glucose-1P => trehalose (M00565)
  Isoleucine biosynthesis, threonine => 2-oxobutanoate => isoleucine (M00570)
  Galacturonate degradation, bacteria, galacturonate => pyruvate + glyceraldehyde-3P (M00631)
  F-type ATPase, prokaryotes and chloroplasts (M00157)
  Phosphate acetyltransferase-acetate kinase pathway, acetyl-CoA => acetate (M00579)
  Fatty acid biosynthesis, elongation (M00083)
  CAM (Crassulacean acid metabolism), dark (M00168)
  Pyruvate oxidation, pyruvate => acetyl-CoA (M00307)
  beta-Oxidation (M00087)
  Arginine biosynthesis, ornithine => arginine (M00844)
  Glycogen degradation, glycogen => glucose-6P (M00855)
  dTDP-L-Rha biosynthesis, Glc-1P => dTDP-L-Rha (M00793)
  Glycogen biosynthesis, glucose-1P => glycogen/starch (M00854)
  Arginine succinyltransferase pathway, arginine => glutamate (M00879)
  Lipoic acid biosynthesis, plants and bacteria, octanoyl-ACP => dihydrolipoyl-E2/H (M00881)
  Molybdenum cofactor biosynthesis, GTP => molybdenum cofactor (M00880)
  Phenylacetate degradation, phenylaxetate => acetyl-CoA/succinyl-CoA (M00878)
  Pyrimidine deoxyribonucleotide biosynthesis, UDP => dTTP (M00938)
  Pyrimidine degradation, uracil => 3-hydroxypropanoate (M00939)
  Proline degradation, proline => glutamate (M00970)
  UDP-GlcNAc biosynthesis, prokaryotes, Fru-6P => UDP-GlcNAc (M00909)
  Aerobactin biosynthesis, lysine => aerobactin (M00918)
  Thiamine salvage pathway, HMP/HET => TMP (M00899)
  Ubiquinone biosynthesis, O2-independent, prokaryotes, chorismate (+ polyprenyl-PP) => ubiquinol (M00989)
  UDP-MurNAc biosynthesis, Fru-6P => UDP-MurNAc (M00995)
  GDP-L-Fuc biosynthesis, GDP-Man => GDP-L-Fuc (M01016)
  PreQ1 biosynthesis, GTP => 7-Aminomethyl-7-deazaguanine (M00988)
  UDP-GlcA/GalA biosynthesis, UDP-Glc => UDP-GlcA => UDP-GalA (M00999)
  Sulfoquinovose degradation, sulfoglycolytic Embden-Meyerhof pathway, beta-sulfoquinovose => (S)-DHPS (M01049)
  UDP-ManNAcA biosynthesis, UDP-GlcNAc => UDP-ManNAcA (M01014)
  dTDP-D-Fuc4NAc biosynthesis, Glc-1P => dTDP-D-Fuc4NAc (M01025)
  GDP-Man biosynthesis, Fru-6P => GDP-Man (M01000)
